Mada85 (Talon-Jost/SynCom): 3-hydroxypropanoate cycle
Organism: an organism or community that the file does not name
12 reactions and 17 genes.

1. carbonate hydro-lyase (carbon-dioxide-forming) (rxn00102_c0), EC 4.2.1.1
   H+ + H2CO3 <-> H2O + CO2  (cytosol)
   Genes: (gnl_DSMZ_unitig_0_quiver_consensus_2700851_2701951 or gnl_DSMZ_unitig_0_quiver_consensus_458379_459596) and gnl_DSMZ_unitig_0_quiver_consensus_464276_465205

2. (3S)-3-carboxy-3-hydroxypropanoyl-CoA glyoxylate-lyase (acetyl-CoA-forming) (rxn00331_c0), EC 4.1.3.24
   Malyl-CoA <-> Glyoxalate + Acetyl-CoA  (cytosol)
   Genes: gnl_DSMZ_unitig_0_quiver_consensus_699763_700818

3. Acetyl-CoA carbon-dioxide ligase (rxn05321_c0), EC 2.1.3.15
   Acetyl-CoA + carboxybiotin -> Malonyl-CoA + BIOT  (cytosol)

4. 3-oxopropanoate:NADP+ oxidoreductase (CoA-malonylating) (rxn00532_c0), EC 1.2.1.18
   NADP + CoA + 3-Oxopropanoate <-> H+ + NADPH + Malonyl-CoA  (cytosol)
   Genes: gnl_DSMZ_unitig_0_quiver_consensus_3275086_3273626

5. Acetyl-CoA:carbon-dioxide ligase (ADP-forming) (rxn06673_c0), EC 2.1.3.15
   Acetyl-CoA + Carboxybiotin-carboxyl-carrier protein -> Malonyl-CoA + Holo-[carboxylase]  (cytosol)

6. biotin-carboxyl-carrier-protein:carbon-dioxide ligase (ADP-forming) (rxn06672_c0), EC 6.3.4.14
   ATP + H2CO3 + Holo-[carboxylase] -> Phosphate + H+ + ADP + Carboxybiotin-carboxyl-carrier protein  (cytosol)
   Genes: gnl_DSMZ_unitig_0_quiver_consensus_1970388_1971767 or gnl_DSMZ_unitig_0_quiver_consensus_2400303_2402060 or gnl_DSMZ_unitig_0_quiver_consensus_522999_526190

7. L-erythro-3-Methylmalyl-CoA glyoxylate-lyase (propanoyl-CoA-forming) (rxn00682_c0), EC 4.1.3.24
   H+ + Glyoxalate + Propionyl-CoA <-> L-erythro-3-Methylmalyl-CoA  (cytosol)
   Genes: gnl_DSMZ_unitig_0_quiver_consensus_699763_700818

8. (R)-Methylmalonyl-CoA CoA-carbonylmutase (rxn00602_c0), EC 5.4.99.2
   L-methylmalonyl-CoA <-> Succinyl-CoA  (cytosol)
   Genes: gnl_DSMZ_unitig_0_quiver_consensus_576181_577962 and (gnl_DSMZ_unitig_0_quiver_consensus_578007_580178 or gnl_DSMZ_unitig_0_quiver_consensus_859133_861067)

9. Propanoyl-CoA:carbon-dioxide ligase (ADP-forming) (rxn01355_c0), EC 6.4.1.3
   ATP + H2CO3 + Propionyl-CoA -> Phosphate + H+ + ADP + D-methylmalonyl-CoA  (cytosol)
   Genes: gnl_DSMZ_unitig_0_quiver_consensus_1953370_1954752 or gnl_DSMZ_unitig_0_quiver_consensus_2374985_2376556 or gnl_DSMZ_unitig_0_quiver_consensus_2390701_2389217

10. Methylmalonyl-CoA epimerase (rxn01996_c0), EC 5.1.99.1
   L-methylmalonyl-CoA <-> D-methylmalonyl-CoA  (cytosol)

11. 3-Hydroxypropionyl-CoA hydro-lyase (rxn02181_c0), EC 4.2.1.17
   3-Hydroxypropanoyl-CoA <-> H2O + Acrylyl-CoA  (cytosol)
   Genes: gnl_DSMZ_unitig_0_quiver_consensus_3280824_3278668 or gnl_DSMZ_unitig_0_quiver_consensus_41899_44052 or gnl_DSMZ_unitig_0_quiver_consensus_708447_707575

12. butanoyl-CoA:carbon-dioxide ligase (ADP-forming) (rxn14157_c0), EC 6.4.1.3
   4 H+ + ATP + H2CO3 + Butyryl-CoA -> Phosphate + ADP + Ethylmalonyl-CoA  (cytosol)
   Genes: gnl_DSMZ_unitig_0_quiver_consensus_1953370_1954752 or gnl_DSMZ_unitig_0_quiver_consensus_2374985_2376556 or gnl_DSMZ_unitig_0_quiver_consensus_2390701_2389217